One subsystem of Rhodosporidium toruloides-GEM_v1.3.0 (ranaabarghout/kinGEMs), a genome-scale metabolic model of Rhodotorula toruloides NP11: 22 reactions and 19 genes.
The model file names no subsystems; reactions are grouped by the subsystem or pathway that their identifiers have in BiGG, VMH, KEGG or MetaCyc, so a group may be only a fragment of its pathway.

- D-fructose 1-phosphate => D-glyceraldehyde + dihydroxyacetone phosphate in the cytoplasm. D-fructose 1-phosphate D-glyceraldehyde-3-phosphate-lyase (EC 4.1.2.13), encoded by RHTO_03043. Included by getModelFromHomology
- 2-deoxy-D-ribose + ATP => 2-deoxy-D-ribose 5-phosphate + ADP + H+ in the cytoplasm. deoxyribokinase (EC 2.7.1.15), encoded by RHTO_07507. Included by getModelFromHomology
- D-glucose 6-phosphate + NADP(+) => 6-O-phosphono-D-glucono-1,5-lactone + H+ + NADPH in the cytoplasm. glucose 6-phosphate dehydrogenase (EC 1.1.1.49), encoded by RHTO_07853. Included by getModelFromHomology
- 6-O-phosphono-D-glucono-1,5-lactone + H2O => 6-phospho-D-gluconate + H+ in the cytoplasm. 6-phosphogluconolactonase (EC 3.1.1.31), encoded by RHTO_07939. Included by getModelFromHomology
- 6-phospho-D-gluconate + NADP(+) => CO2 + D-ribulose 5-phosphate + NADPH in the cytoplasm. phosphogluconate dehydrogenase (EC 1.1.1.44), encoded by RHTO_02788. Included by getModelFromHomology
- D-ribulose 5-phosphate => ribose-5-phosphate in the cytoplasm. ribose-5-phosphate isomerase (EC 5.3.1.6), encoded by RHTO_06311. Included by getModelFromHomology
- ATP + ribose-5-phosphate => AMP + H+ + PRPP in the cytoplasm. phosphoribosylpyrophosphate synthetase (EC 2.7.6.1), encoded by RHTO_02591 or RHTO_04328. Included by getModelFromHomology
- D-xylulose 5-phosphate + ribose-5-phosphate => glyceraldehyde 3-phosphate + sedoheptulose 7-phosphate in the cytoplasm. transketolase 1 (EC 2.2.1.1), encoded by RHTO_03248 or RHTO_03251. Included by getModelFromHomology
- glyceraldehyde 3-phosphate + sedoheptulose 7-phosphate => D-erythrose 4-phosphate + D-fructose 6-phosphate in the cytoplasm. transaldolase (EC 2.2.1.2), encoded by RHTO_06955. Included by getModelFromHomology
- D-erythrose 4-phosphate + D-xylulose 5-phosphate => D-fructose 6-phosphate + glyceraldehyde 3-phosphate in the cytoplasm. transketolase 2 (EC 2.2.1.1), encoded by RHTO_03248 or RHTO_03251. Included by getModelFromHomology
- ATP + D-fructose 6-phosphate => ADP + D-fructose 1,6-bisphosphate + H+ in the cytoplasm. phosphofructokinase (EC 2.7.1.11), encoded by RHTO_00494. Included by getModelFromHomology
- D-fructose 1,6-bisphosphate + H2O => D-fructose 6-phosphate + phosphate in the cytoplasm. fructose-bisphosphatase (EC 3.1.3.11), encoded by RHTO_03046. Included by getModelFromHomology
- D-fructose 1,6-bisphosphate => dihydroxyacetone phosphate + glyceraldehyde 3-phosphate in the cytoplasm. fructose-bisphosphate aldolase (EC 4.1.2.13), encoded by RHTO_03043. Included by getModelFromHomology
- ATP + sedoheptulose 7-phosphate => ADP + H+ + sedoheptulose 1,7-bisphosphate in the cytoplasm. phosphofructokinase (s7p) (EC 2.7.1.11), encoded by RHTO_00494. Included by getModelFromHomology
- sedoheptulose 1,7-bisphosphate => D-erythrose 4-phosphate + dihydroxyacetone phosphate in the cytoplasm. sedoheptulose 1,7-bisphosphate D-glyceraldehyde-3-phosphate-lyase (EC 4.1.2.13), encoded by RHTO_03043. Included by getModelFromHomology
- D-ribulose 5-phosphate => D-xylulose 5-phosphate in the cytoplasm. ribulose 5-phosphate 3-epimerase (EC 5.1.3.1), encoded by RHTO_05984. Included by getModelFromHomology
- D-xylulose 5-phosphate + phosphate => acetyl-phosphate + glyceraldehyde 3-phosphate + H2O in the cytoplasm. phosphoketolase (EC 4.1.2.9), encoded by RHTO_04463.
- D-glucose 6-phosphate => D-fructose 6-phosphate in the cytoplasm. glucose-6-phosphate isomerase (EC 5.3.1.9), encoded by RHTO_04058. Included by getModelFromHomology
- D-glucose 6-phosphate => D-glucose 1-phosphate in the cytoplasm. phosphoglucomutase (EC 5.4.2.2), encoded by RHTO_07820. Included by getModelFromHomology
- alpha-D-ribose 1-phosphate(2-) => ribose-5-phosphate in the cytoplasm. phosphopentomutase (EC 5.4.2.2, 5.4.2.7), encoded by RHTO_01766 or RHTO_07820. Included by getModelFromHomology
- ATP + D-ribose => ADP + H+ + ribose-5-phosphate in the cytoplasm. ribokinase (EC 2.7.1.15), encoded by RHTO_07507. Included by getModelFromHomology
- ATP + D-gluconate => 6-phospho-D-gluconate + ADP + H+ in the cytoplasm. ATP:D-Gluconate 6-phosphotransferase (EC 2.7.1.12), encoded by RHTO_02661. Included by getModelFromHomology

Subsystem: Pentose phosphate pathway